KBase model GCF_001558255.1: Peptidoglycan biosynthesis
Organism: Grimontia hollisae
7 reactions and 4 genes.
The model file names no subsystems; reactions are grouped by the subsystem or pathway that their identifiers have in BiGG, VMH, KEGG or MetaCyc, so a group may be only a fragment of its pathway.

1. Undecaprenyl-diphosphate phosphohydrolase (rxn03901_c0), EC 3.6.1.27
   H2O + Bactoprenyl diphosphate → Phosphate + 2 H+ + Undecaprenylphosphate  (cytosol)
   Genes: AL542_RS11920
   KEGG R05627

2. UDPMurAc(oyl-L-Ala-D-gamma-Glu-L-Lys-D-Ala-D-Ala):undecaprenyl-phosphate phospho-N-acetylmuramoyl-pentapeptide-transferase (rxn03903_c0), EC 2.7.8.13
   Undecaprenylphosphate + UDPMurAc(oyl-L-Ala-D-gamma-Glu-L-Lys-D-Ala-D-Ala) ⇌ UMP + MurAc(oyl-L-Ala-D-gamma-Glu-L-Lys-D-Ala-D-Ala)-diphospho- undecaprenol  (cytosol)
   Genes: pilB [AL542_RS07475]
   KEGG R05629

3. UDP-N-acetylmuramoyl-L-alanyl-gamma-D-glutamyl-meso-2,6-diaminopimeloyl-D-alanyl-D-alanine:undecaprenyl-phosphate phospho-N-acetylmuramoyl-pentapeptide-transferase (rxn03904_c0), EC 2.7.8.13
   Undecaprenylphosphate + UDP-N-acetylmuramoyl-L-alanyl-D-glutamyl-6-carboxy-L-lysyl-D-alanyl- D-alanine ⇌ UMP + Undecaprenyl-diphospho-N-acetylmuramoyl-L-alanyl-D-glutamyl-meso-2-6-diaminopimeloyl-D-alanyl-D-alanine  (cytosol)
   Genes: pilB [AL542_RS07475]
   KEGG R05630

4. UDP-N-acetyl-D-glucosamine:undecaprenyl-diphospho-N-acetylmuramoyl-L-alanyl-gamma-D-glutamyl-meso-2,6-diaminopimeloyl-D-alanyl-D-alanine 4-beta-N-acetylglucosaminlytransferase (rxn03408_c0), EC 2.4.1.227
   UDP-N-acetylglucosamine + Undecaprenyl-diphospho-N-acetylmuramoyl-L-alanyl-D-glutamyl-meso-2-6-diaminopimeloyl-D-alanyl-D-alanine ⇌ UDP + Undecaprenyl-diphospho-N-acetylmuramoyl--N-acetylglucosamine-L-ala-D-glu-meso-2-6-diaminopimeloyl-D-ala-D-ala  (cytosol)
   Genes: ampD [AL542_RS07460]
   KEGG R05032

5. Undecaprenyl-diphospho-N-acetylmuramoyl-(N-acetylglucosamine)- (rxn03409_c0), EC 6.3.1.2
   ATP + NH3 + Undecaprenyl-diphospho-N-acetylmuramoyl--N-acetylglucosamine-L-ala-D-glu-meso-2-6-diaminopimeloyl-D-ala-D-ala → ADP + Phosphate + H+ + Undecaprenyl-diphospho-N-acetylmuramoyl-(N-acetylglucosamine)-L-alanyl-D-glutaminyl-meso-2,6-diaminopimeloyl-D-alanyl-D-alanine  (cytosol)
   Genes: bufB [AL542_RS10250]

6. UDP-N-acetyl-D-glucosamine:N-acetyl-alpha-D-muramyl(oyl-L-Ala-gamma-D-Glu-L-Lys-D-Ala-D-Ala)-diphosphoundecaprenol 4-beta-N-acetylglucosaminlytransferase (rxn03933_c0), EC 2.4.1.227
   UDP-N-acetylglucosamine + MurAc(oyl-L-Ala-D-gamma-Glu-L-Lys-D-Ala-D-Ala)-diphospho- undecaprenol ⇌ UDP + Undecaprenyl-diphospho-N-acetylmuramoyl-(N-acetylglucosamine)-L-alanyl-gamma-D-glutamyl-L-lysyl-D-alanyl-D-alanine  (cytosol)
   Genes: ampD [AL542_RS07460]
   KEGG R05662

7. Undecaprenyl-diphospho-N-acetylmuramoyl-(N-acetylglucosamine)-L-alanyl-gamma-D-glutamyl-L-lysyl-D-alanyl-D-alanine:ammonia ligase (ADP-forming) (rxn03407_c0), EC 6.3.5.-
   ATP + NH3 + Undecaprenyl-diphospho-N-acetylmuramoyl-(N-acetylglucosamine)-L-alanyl-gamma-D-glutamyl-L-lysyl-D-alanyl-D-alanine → ADP + Phosphate + H+ + Undecaprenyl-diphospho-N-acetylmuramoyl-(N-acetylglucosamine)-L-alanyl-D-isoglutaminyl-L-lysyl-D-alanyl-D-alanine  (cytosol)
   Genes: bufB [AL542_RS10250]
   KEGG R05030